Cell wall biosynthesis in Blautia obeum ATCC 29174
Subsystem of Blautia obeum ATCC 29174 (cgj-tang/MAMBO_MCMC_run), a genome-scale metabolic model of Blautia obeum ATCC 29174. It holds 34 reactions and 10 genes.
The model file names no subsystems; reactions are grouped by the subsystem or pathway that their identifiers have in BiGG, VMH, KEGG or MetaCyc, so a group may be only a fragment of its pathway.

reaction | equation | compartment | EC | gene rule | PMID
R07384 | CMP + 2 proton + Plasmenylethanolamine ⇌ 1-Alkenyl-2-acylglycerol + CDP-ethanolamine(1-) | cytosol | - | g.1354.peg.2121 | -
CDP-glycerol polyglycerophosphate glycerophosphotransferase | N-Acetyl-beta-D-mannosaminyl-1,4-N-acetyl-D- glucosaminyldiphosphoundecaprenol + 45 CDPglycerol ⇌ 45 CMP + 45 proton + Prenol-45n teichoic acid | cytosol | - | Unknown and g.1354.peg.2825 | -
D-alanine-polyphosphoribitol ligase | 45 D-alanine + 45 ATP + Prenol-45n teichoic acid → 45 AMP + 45 Water + 45 Diphosphate + Prenol-45n teichoic acid-alanine substituted | cytosol | - | Unknown | -
Teichoic acid D-alanine substituted export | Peptidoglycan polymer (n-1 subunits) + Prenol-45n teichoic acid-alanine substituted ⇌ glycerol teichoic acid (n=45), linked, D-ala substituted + Undecaprenyl phosphate | cytosol | - | g.1354.peg.3515 and (g.1354.peg.3471 or g.1354.peg.753) | -
Teichoic acid glucose substituted export | Peptidoglycan polymer (n-1 subunits) + Prenol-45n teichoic acid-glucose substituted ⇌ glycerol teichoic acid (n=45), linked, glucose substituted + Undecaprenyl phosphate | cytosol | - | g.1354.peg.3515 and (g.1354.peg.753 or g.1354.peg.3471) | -
Teichoic acid unsubstituted export | Peptidoglycan polymer (n-1 subunits) + Prenol-45n teichoic acid ⇌ glycerol teichoic acid (n=45), linked, unsubstituted + Undecaprenyl phosphate | cytosol | - | g.1354.peg.3515 and (g.1354.peg.753 or g.1354.peg.3471) | -
Polyglycerol-phosphate alpha-glucosyltransferase | Prenol-45n teichoic acid + 45 UDPglucose ⇌ 45 proton + Prenol-45n teichoic acid-glucose substituted + 45 UDP | cytosol | - | Unknown | -
Ethanolamine phosphorylase | etha + hydrogenphosphate → (2-Aminoethyl)phosphonate + Hydrogen peroxide | cytosol | 4.99.1.- | g.1354.peg.1693 | -
Hexadecanoyl(palmitoyl)-glycerol-3-phosphate O-acyltransferase | Glycerol 3-phosphate + fa6coa,Iso-C16:0 CoA Isohexadecanoyl-CoA ⇌ 1-hexadecanoyl-sn-glycerol 3-phosphate + Coenzyme A | cytosol | - | g.1354.peg.965 and g.1354.peg.46 | -
isoheptadecanoyl-UDP-glucosyltransferase (monoglucosyl) | 1,2-Diisoheptadecanoyl-sn-glycerol + UDPglucose ⇌ proton + Monoglucosyl-1,2 diisoheptadecanoylglycerol + UDP | cytosol | - | Unknown | -
isoheptadecanoyl-UDP-glucosyltransferase (diglucosyl) | Monoglucosyl-1,2 diisoheptadecanoylglycerol + UDPglucose ⇌ Diglucosyl-1,2 diisoheptadecanoylglycerol + proton + UDP | cytosol | - | Unknown | -
isoheptadecanoyl-lipoteichoic acid synthesis (n=24), linked, unsubstituted | 24 CDPglycerol + Diglucosyl-1,2 diisoheptadecanoylglycerol ⇌ 24 CMP + 24 proton + Isoheptadecanoyllipoteichoic acid (n=24), linked, unsubstituted | cytosol | 2.7.8.12 | g.1354.peg.2825 | -
Isoheptadecanoyl-lipoteichoic acid synthesis n=24 linked glucose substituted | Isoheptadecanoyllipoteichoic acid (n=24), linked, unsubstituted + 24 UDPglucose ⇌ 24 proton + Isoheptadecanoyllipoteichoic acid (n=24), linked, glucose substituted + 24 UDP | cytosol | - | Unknown | -
Isoheptadecanoyl-lipoteichoic acid synthesis n=24 unlinked D-alanine substituted | 24 D-alanine + 24 ATP + Isoheptadecanoyllipoteichoic acid (n=24), linked, unsubstituted → 24 AMP + 24 Water + Isoheptadecanoyllipoteichoic acid (n=24), linked, D-alanine substituted + 24 Diphosphate | cytosol | - | Unknown | -
isoheptadecanoyl-lipoteichoic acid synthesis (n=24), linked, N-acetylglucosamine substituted | Isoheptadecanoyllipoteichoic acid (n=24), linked, unsubstituted + 24 UDP-N-acetyl-alpha-D-glucosamine(2-) ⇌ 24 proton + Isoheptadecanoyllipoteichoic acid (n=24), linked, N-acetyl-D-glucosamine + 24 UDP | cytosol | 2.7.8.- | Unknown | -
Peptidoglycan subunit synthesis | Peptidoglycan polymer (n-1 subunits) + proton + Undecaprenyl-diphospho-N-acetylmuramoyl-(N-acetylglucosamine)-L-ala-D-glu-meso-2,6-diaminopimeloyl-D-ala-D-ala → Peptidoglycan polymer (n subunits) + carbon dioxide + Undecaprenyl diphosphate | cytosol | - | g.1354.peg.1237 | -
Stearoyl-UDP-glucosyltransferase monoglucosyl | 1,2-Diacyl-sn-glycerol (dioctadecanoyl, n-C18:0) + UDPglucose → proton + Monoglucosyl-1,2 distearoylglycerol + UDP | cytosol | - | Unknown | -
Stearoyl-UDP-glucosyltransferase diglucosyl | Monoglucosyl-1,2 distearoylglycerol + UDPglucose → Diglucosyl-1,2 distearoylglycerol + proton + UDP | cytosol | - | Unknown | -
stearoyl-lipoteichoic acid synthesis (n=24), linked, unsubstituted | 24 CDPglycerol + Diglucosyl-1,2 distearoylglycerol ⇌ 24 CMP + 24 proton + Stearoyllipoteichoic acid (n=24), linked, unsubstituted | cytosol | 2.7.8.12 | g.1354.peg.2825 | -
Stearoyl-lipoteichoic acsd synthesis n=24 linked glucose substituted | Stearoyllipoteichoic acid (n=24), linked, unsubstituted + 24 UDPglucose ⇌ 24 proton + Stearoyllipoteichoic acid (n=24), linked, glucose substituted + 24 UDP | cytosol | - | Unknown | -
Stearoyl-lipoteichoic acid synthesis n=24 unlinked D-alanine substituted | 24 D-alanine + 24 ATP + Stearoyllipoteichoic acid (n=24), linked, unsubstituted → 24 AMP + 24 Water + 24 Diphosphate + Stearoyllipoteichoic acid (n=24), linked, D-alanine substituted | cytosol | - | Unknown | -
stearoyl-lipoteichoic acid synthesis (n=24), linked, N-acetylglucosamine substituted | Stearoyllipoteichoic acid (n=24), linked, unsubstituted + 24 UDP-N-acetyl-alpha-D-glucosamine(2-) ⇌ 24 proton + Stearoyllipoteichoic acid (n=24), linked, N-acetyl-D-glucosamine + 24 UDP | cytosol | 2.7.8.- | Unknown | -
Tetradecanoyl-CoA(myristoyl)-glycerol-3-phosphate O-acyltransferase | Glycerol 3-phosphate + Tetradecanoyl-CoA (n-C14:0CoA) ⇌ 1-tetradecanoyl-sn-glycerol 3-phosphate + Coenzyme A | cytosol | - | g.1354.peg.965 and g.1354.peg.46 | -
myristoyl-lipoteichoic acid synthesis (n=24), linked, unsubstituted | 24 CDPglycerol + Diglucosyl-1,2 dimyristoylglycerol ⇌ 24 CMP + 24 proton + Myristoyllipoteichoic acid (n=24), linked, unsubstituted | cytosol | 2.7.8.12 | g.1354.peg.2825 | -
palmitoyl-lipoteichoic acid synthesis (n=24), linked, unsubstituted | 24 CDPglycerol + Diglucosyl-1,2 dipalmitoylglycerol ⇌ 24 CMP + 24 proton + Palmitoyllipoteichoic acid (n=24), linked, unsubstituted | cytosol | 2.7.8.12 | g.1354.peg.2825 | -
anteisopentadecanoyl-lipoteichoic acid synthesis (n=24), linked, unsubstituted | 24 CDPglycerol + Diglucosyl-1,2 dianteisopentadecanoylglycerol ⇌ Anteisopentadecanoyllipoteichoic acid (n=24), linked, unsubstituted + 24 CMP + 24 proton | cytosol | 2.7.8.12 | g.1354.peg.2825 | -
anteisoheptadecanoyl-lipoteichoic acid synthesis (n=24), linked, unsubstituted | 24 CDPglycerol + Diglucosyl-1,2 dianteisoheptadecanoylglycerol ⇌ Anteisoheptadecanoyllipoteichoic acid (n=24), linked, unsubstituted + 24 CMP + 24 proton | cytosol | 2.7.8.12 | g.1354.peg.2825 | -
Anteisoheptadecanoyl-lipoteichoic acid synthesis n=24 linked glucose substituted | Anteisoheptadecanoyllipoteichoic acid (n=24), linked, unsubstituted + 24 UDPglucose ⇌ Anteisoheptadecanoyllipoteichoic acid (n=24), linked, glucose substituted + 24 proton + 24 UDP | cytosol | - | Unknown | -
Anteisoheptadecanoyl-lipoteichoic acid synthesis n=24 unlinked D-alanine substituted | Anteisoheptadecanoyllipoteichoic acid (n=24), linked, unsubstituted + 24 D-alanine + 24 ATP → Anteisoheptadecanoyllipoteichoic acid (n=24), linked, D-alanine substituted + 24 AMP + 24 Water + 24 Diphosphate | cytosol | - | Unknown | -
anteisoheptadecanoyl-lipoteichoic acid synthesis (n=24), linked, N-acetylglucosamine substituted | Anteisoheptadecanoyllipoteichoic acid (n=24), linked, unsubstituted + 24 UDP-N-acetyl-alpha-D-glucosamine(2-) ⇌ Anteisoheptadecanoyllipoteichoic acid (n=24), linked, N-acetyl-D-glucosamine + 24 proton + 24 UDP | cytosol | 2.7.8.- | Unknown | -
isotetradecanoyl-lipoteichoic acid synthesis (n=24), linked, unsubstituted | 24 CDPglycerol + Diglucosyl-1,2 diisotetradecanoylglycerol ⇌ 24 CMP + 24 proton + Isotetradecanoyllipoteichoic acid (n=24), linked, unsubstituted | cytosol | 2.7.8.12 | g.1354.peg.2825 | -
isopentadecanoyl-lipoteichoic acid synthesis (n=24), linked, unsubstituted | 24 CDPglycerol + Diglucosyl-1,2 diisopentadecanoylglycerol ⇌ 24 CMP + 24 proton + Isopentadecanoyllipoteichoic acid (n=24), linked, unsubstituted | cytosol | 2.7.8.12 | g.1354.peg.2825 | -
isohexadecanoyl-lipoteichoic acid synthesis (n=24), linked, unsubstituted | 24 CDPglycerol + Diglucosyl-1,2 diisohexadecanoylglycerol ⇌ 24 CMP + 24 proton + Isohexadecanoyllipoteichoic acid (n=24), linked, unsubstituted | cytosol | 2.7.8.12 | g.1354.peg.2825 | -
Minor teichoic acid synthesis (n=30) | Water + 30 UDP-N-acetyl-D-galactosamine(2-) + 30 UDPglucose ⇌ minor teichoic acid (acetylgalactosamine glucose phosphate, n=30) + 30 UDP + 30 UMP | cytosol | - | Unknown | -